# Carbon metabolism - Candidatus Portiera aleyrodidarum TV-BCN
KEGG pathway plb01200
Organism: Candidatus Portiera aleyrodidarum TV-BCN (Prokaryotes > Bacteria > other Gammaproteobacteria > Portiera)
Genes are placed on KEGG's reference pathway by orthology. The organism may not use every step.
Class: Pathway map

Carbon metabolism is the most basic aspect of life. This map presents an overall view of central carbon metabolism, where the number of carbons is shown for each compound denoted by a circle, excluding a cofactor (CoA, CoM, THF, or THMPT) that is replaced by an asterisk. The map contains carbon utilization pathways of glycolysis (map00010), pentose phosphate pathway (map00030), and citrate cycle (map00020), and six known carbon fixation pathways (map00710 and map00720) as well as some pathways of methane metabolism (map00680). The six carbon fixation pathways are: (1) reductive pentose phosphate cycle (Calvin cycle) in plants and cyanobacteria that perform oxygenic photosynthesis, (2) reductive citrate cycle in photosynthetic green sulfur bacteria and some chemolithoautotrophs, (3) 3-hydroxypropionate bi-cycle in photosynthetic green nonsulfur bacteria, two variants of 4-hydroxybutyrate pathways in Crenarchaeota called (4) hydroxypropionate-hydroxybutyrate cycle and (5) dicarboxylate-hydroxybutyrate cycle, and (6) reductive acetyl-CoA pathway in methanogenic bacteria.

## Pentose phosphate pathway, oxidative phase, glucose-6P => ribulose-5P (module M00006, partly present)
Step 1: beta-D-Glucose 6-phosphate => D-Glucono-1,5-lactone 6-phosphate. beta-D-Glucose 6-phosphate + NADP+ <=> D-Glucono-1,5-lactone 6-phosphate + NADPH + H+ (R02736, EC 1.1.1.363, 1.1.1.49). Catalysed by glucose-6-phosphate 1-dehydrogenase: zwf (PTV_216). Alternatively: beta-D-Glucose 6-phosphate + NAD+ <=> D-Glucono-1,5-lactone 6-phosphate + NADH + H+ (R10907, EC 1.1.1.363). Catalysed by glucose-6-phosphate 1-dehydrogenase: zwf.
Step 2: D-Glucono-1,5-lactone 6-phosphate => 6-Phospho-D-gluconate. Reaction R02035. No gene is listed for this step.
Step 3: 6-Phospho-D-gluconate => D-Ribulose 5-phosphate. 6-Phospho-D-gluconate + NADP+ <=> D-Ribulose 5-phosphate + CO2 + NADPH + H+ (R01528, EC 1.1.1.44). Catalysed by 6-phosphogluconate dehydrogenase: gnd (PTV_172). Alternatively: 6-Phospho-D-gluconate + NAD+ <=> D-Ribulose 5-phosphate + CO2 + NADH + H+ (R10221, EC 1.1.1.343). Catalysed by 6-phosphogluconate dehydrogenase: gnd.

## Further reactions
- alpha-D-Glucose => alpha-D-Glucose 6-phosphate. ATP + alpha-D-Glucose <=> ADP + alpha-D-Glucose 6-phosphate (R01786, EC 2.7.1.2). Catalysed by glucokinase: glk (PTV_215).
- Glycine => Ammonia. Glycine + Tetrahydrofolate + NAD+ <=> 5,10-Methylenetetrahydrofolate + Ammonia + CO2 + NADH + H+ (R01221, EC 1.4.1.27). Catalysed by dihydrolipoyl dehydrogenase: lpd (PTV_076).
- 5,10-Methylenetetrahydrofolate => 5-Methyltetrahydrofolate. 5-Methyltetrahydrofolate + NAD+ <=> 5,10-Methylenetetrahydrofolate + NADH + H+ (R07168, EC 1.5.1.54). Catalysed by methylenetetrahydrofolate reductase (NADH): metF (PTV_218).
- Dihydrolipoylprotein => Lipoylprotein. Dihydrolipoylprotein + NAD+ <=> Lipoylprotein + NADH + H+ (R03815, EC 1.8.1.4). Catalysed by dihydrolipoyl dehydrogenase: lpd.
- D-Ribose 5-phosphate <=> 5-Phospho-alpha-D-ribose 1-diphosphate. ATP + D-Ribose 5-phosphate <=> AMP + 5-Phospho-alpha-D-ribose 1-diphosphate (R01049, EC 2.7.6.1). Catalysed by ribose-phosphate pyrophosphokinase: prs (PTV_233).
- Pyruvate => Acetyl-CoA. Pyruvate + CoA + NAD+ <=> Acetyl-CoA + CO2 + NADH + H+ (R00209, EC 1.2.1.104). Catalysed by pyruvate dehydrogenase E1 component: aceE (PTV_169); dihydrolipoyl dehydrogenase: lpd; pyruvate dehydrogenase E2 component (dihydrolipoyllysine-residue acetyltransferase): aceF (PTV_168).
- 2-Oxoglutarate => Succinyl-CoA. 2-Oxoglutarate + CoA + NAD+ <=> Succinyl-CoA + CO2 + NADH + H+ (R08549, EC 1.2.1.105). Catalysed by 2-oxoglutarate dehydrogenase E1 component: sucA (PTV_078); dihydrolipoyl dehydrogenase: lpd; 2-oxoglutarate dehydrogenase E2 component (dihydrolipoamide succinyltransferase): sucB (PTV_077).
- L-Serine => Ammonia + Pyruvate. L-Serine <=> Pyruvate + Ammonia (R00220, EC 4.3.1.19). Catalysed by threonine dehydratase: ilvA (PTV_277).

## Modules complete in this genome
- PRPP biosynthesis, ribose-5P => PRPP (M00005)
- Pyruvate oxidation, pyruvate => acetyl-CoA (M00307)
